Methylglyoxal Metabolism in an organism or community that the file does not name
Subsystem of SRR9275304.asm1 (Gibbons-Lab/2021_microbiome_course_data), a genome-scale metabolic model of an organism or community that the file does not name. It holds 4 reactions and 8 genes.
The model file names no subsystems; reactions are grouped by the subsystem or pathway that their identifiers have in BiGG, VMH, KEGG or MetaCyc, so a group may be only a fragment of its pathway.

1. Methylglyoxal synthase (MGSA), EC 4.2.3.3
   Dihydroxyacetone phosphate -> Methylglyoxal + Phosphate  (cytosol)
   Genes: k141_53_112 (can also be spontaneous)
   Rhea 17937, 17938; KEGG R01016; MetaNetX MNXR101551

2. Aldose reductase (methylglyoxal) (ALR2), EC 1.1.1.-
   H+ + Methylglyoxal + NADPH -> Acetol cytosol + NADP+  (cytosol)
   Genes: k141_17_45 or k141_19_5 or k141_38_43 or k141_69_4 or k141_70_55 or k141_70_57
   Rhea 27986, 27987; KEGG R02528; MetaNetX MNXR95788

3. D-Lactaldehyde:NAD+ 1-oxidoreductase (LALDO2x), EC 1.1.1.78, 1.1.1.79
   H+ + Methylglyoxal + NADH -> D-Lactaldehyde + NAD+  (cytosol)
   Genes: k141_17_45 or k141_38_43
   Rhea 24528, 24529; KEGG R02527; MetaNetX MNXR101008

4. Lacaldehyde reductase (R-propane-1,2-diol forming) (LCARR), EC 1.1.1.77
   H+ + D-Lactaldehyde + NADH <-> (R)-Propane-1,2-diol + NAD+  (cytosol)
   Genes: k141_17_45 or k141_53_150
   Rhea 23872, 23873; KEGG R03080; MetaNetX MNXR95713